Carbon metabolism - Paraclostridium bifermentans
KEGG pathway pbif01200
Organism: Paraclostridium bifermentans (Prokaryotes > Bacteria > Clostridia > Paraclostridium)
The steps and any description are KEGG's general ones. This genome's genes are matched to them by orthology.
Only part of this genome's gene assignments is listed here.
Class: Pathway map

Glycolysis (Embden-Meyerhof pathway), glucose => pyruvate (module M00001, complete in this genome)
1. alpha-D-Glucose => alpha-D-Glucose 6-phosphate. ATP + alpha-D-Glucose <=> ADP + alpha-D-Glucose 6-phosphate (R01786, EC 2.7.1.2). Catalysed by glucokinase: KXZ80_13315.
2. alpha-D-Glucose 6-phosphate <=> D-Fructose 6-phosphate (R13199, EC 5.3.1.9). Catalysed by glucose-6-phosphate isomerase: KXZ80_01625.
3. D-Fructose 6-phosphate => D-Fructose 1,6-bisphosphate. ATP + D-Fructose 6-phosphate <=> ADP + D-Fructose 1,6-bisphosphate (R00756, EC 2.7.1.11). Catalysed by 6-phosphofructokinase 1: pfkA (KXZ80_01440).
4. D-Fructose 1,6-bisphosphate <=> Glycerone phosphate + D-Glyceraldehyde 3-phosphate (R01068, EC 4.1.2.13). Catalysed by fructose-bisphosphate aldolase, class II: fba (KXZ80_14205).
5. Glycerone phosphate <=> D-Glyceraldehyde 3-phosphate. D-Glyceraldehyde 3-phosphate <=> Glycerone phosphate (R01015, EC 5.3.1.1). Catalysed by triosephosphate isomerase (TIM): tpiA (KXZ80_01855).
6. D-Glyceraldehyde 3-phosphate <=> 3-Phospho-D-glyceroyl phosphate. D-Glyceraldehyde 3-phosphate + Orthophosphate + NAD+ <=> 3-Phospho-D-glyceroyl phosphate + NADH + H+ (R01061, EC 1.2.1.12). Catalysed by glyceraldehyde 3-phosphate dehydrogenase (phosphorylating): gap (KXZ80_01845), gap (KXZ80_05815).
7. 3-Phospho-D-glyceroyl phosphate <=> 3-Phospho-D-glycerate. ATP + 3-Phospho-D-glycerate <=> ADP + 3-Phospho-D-glyceroyl phosphate (R01512, EC 2.7.2.3). Catalysed by phosphoglycerate kinase: KXZ80_01850.
8. 3-Phospho-D-glycerate <=> 2-Phospho-D-glycerate. 2-Phospho-D-glycerate <=> 3-Phospho-D-glycerate (R01518, EC 5.4.2.12). Catalysed by 2,3-bisphosphoglycerate-independent phosphoglycerate mutase: gpmI (KXZ80_01860).
9. 2-Phospho-D-glycerate <=> Phosphoenolpyruvate. 2-Phospho-D-glycerate <=> Phosphoenolpyruvate + H2O (R00658, EC 4.2.1.11). Catalysed by enolase 1/2/3: eno (KXZ80_01865).
10. Phosphoenolpyruvate => Pyruvate. ATP + Pyruvate <=> ADP + Phosphoenolpyruvate (R00200, EC 2.7.1.40). Catalysed by pyruvate kinase: pyk (KXZ80_01445), pyk (KXZ80_01885).

Reductive acetyl-CoA pathway (Wood-Ljungdahl pathway) (module M00377, complete in this genome)
1. CO2 <=> CO. CO + H2O + 2 Oxidized ferredoxin <=> CO2 + 2 Reduced ferredoxin + 2 H+ (R07157, EC 1.2.7.4). Catalysed by anaerobic carbon-monoxide dehydrogenase iron sulfur subunit: KXZ80_14955; anaerobic carbon-monoxide dehydrogenase catalytic subunit: cooS (KXZ80_13960), cooS (KXZ80_14960).
2. From the substrate of step 1: CO2 => Formate. CO2 + Hydrogen <=> Formate (R12754, EC 1.17.98.5). Catalysed by formate dehydrogenase (hydrogenase) / hydrogen-dependent carbon dioxide reductase: fdhF (KXZ80_04810); iron hydrogenase HydA2: KXZ80_04830; FeS-containing electron transfer protein: KXZ80_04825, KXZ80_04835.
3. Formate + Tetrahydrofolate => 10-Formyltetrahydrofolate. Tetrahydrofolate + Formate + ATP <=> ADP + Orthophosphate + 10-Formyltetrahydrofolate (R00943, EC 6.3.4.3). Catalysed by formate--tetrahydrofolate ligase: KXZ80_13950.
4. 10-Formyltetrahydrofolate => 5,10-Methenyltetrahydrofolate. 5,10-Methenyltetrahydrofolate + H2O <=> 10-Formyltetrahydrofolate + H+ (R01655, EC 3.5.4.9). Catalysed by methylenetetrahydrofolate dehydrogenase (NADP+) / methenyltetrahydrofolate cyclohydrolase: KXZ80_13940; methenyltetrahydrofolate cyclohydrolase: KXZ80_02960, KXZ80_13945.
5. 5,10-Methenyltetrahydrofolate => 5,10-Methylenetetrahydrofolate. 5,10-Methylenetetrahydrofolate + NADP+ <=> 5,10-Methenyltetrahydrofolate + NADPH (R01220, EC 1.5.1.5). Catalysed by methylenetetrahydrofolate dehydrogenase (NADP+) / methenyltetrahydrofolate cyclohydrolase: KXZ80_13940.
6. 5,10-Methylenetetrahydrofolate => 5-Methyltetrahydrofolate. 5-Methyltetrahydrofolate + NAD+ <=> 5,10-Methylenetetrahydrofolate + NADH + H+ (R07168, EC 1.5.1.54). Catalysed by methylenetetrahydrofolate reductase (NADH): KXZ80_13930.
7. CO + 5-Methyltetrahydrofolate => Tetrahydrofolate + Acetyl-CoA. 5-Methyltetrahydrofolate + Co(I) corrinoid protein + H+ <=> Methyl-Co(III) corrinoid protein + Tetrahydrofolate (R02289, EC 2.1.1.258). Catalysed by 5-methyltetrahydrofolate corrinoid/iron sulfur protein methyltransferase: KXZ80_13905. Then: Acetyl-CoA + Co(I) corrinoid protein + H+ <=> CO + Methyl-Co(III) corrinoid protein + CoA (R08433, EC 2.3.1.169). Catalysed by acetyl-CoA synthase: cdhC (KXZ80_13900). Alternatively: Tetrahydrofolate + Acetyl-CoA <=> 5-Methyltetrahydrofolate + CoA + CO (R10243, EC 2.1.1.258, 2.3.1.169). Catalysed by acetyl-CoA decarbonylase/synthase, CODH/ACS complex subunit delta: KXZ80_13915; acetyl-CoA decarbonylase/synthase, CODH/ACS complex subunit gamma: KXZ80_13910; acetyl-CoA synthase: cdhC; 5-methyltetrahydrofolate corrinoid/iron sulfur protein methyltransferase: KXZ80_13905.

Pentose phosphate pathway, non-oxidative phase, fructose-6P => ribose-5P (module M00007, complete in this genome)
1. D-Fructose 6-phosphate + D-Glyceraldehyde 3-phosphate <=> D-Erythrose 4-phosphate + D-Xylulose 5-phosphate (R01067, EC 2.2.1.1). Catalysed by transketolase: KXZ80_01260, KXZ80_01265.
2. D-Erythrose 4-phosphate + D-Fructose 6-phosphate <=> Sedoheptulose 7-phosphate + D-Glyceraldehyde 3-phosphate. Sedoheptulose 7-phosphate + D-Glyceraldehyde 3-phosphate <=> D-Erythrose 4-phosphate + D-Fructose 6-phosphate (R08575, EC 2.2.1.2). Catalysed by transaldolase: fsa (KXZ80_01120), fsa (KXZ80_08485), fsa (KXZ80_09775).
3. Sedoheptulose 7-phosphate + D-Glyceraldehyde 3-phosphate <=> D-Ribose 5-phosphate + D-Xylulose 5-phosphate (R01641, EC 2.2.1.1). Catalysed by transketolase: KXZ80_01260, KXZ80_01265.
4. D-Xylulose 5-phosphate <=> D-Ribulose 5-phosphate. D-Ribulose 5-phosphate <=> D-Xylulose 5-phosphate (R01529, EC 5.1.3.1). Catalysed by ribulose-phosphate 3-epimerase: rpe (KXZ80_12840).
5. D-Ribulose 5-phosphate <=> D-Ribose 5-phosphate. D-Ribose 5-phosphate <=> D-Ribulose 5-phosphate (R01056, EC 5.3.1.6). Catalysed by ribose 5-phosphate isomerase B: rpiB (KXZ80_01170).

Glycine cleavage system (module M00621, complete in this genome)
1. Glycine + Lipoylprotein <=> [Protein]-S8-aminomethyldihydrolipoyllysine + CO2 (R03425, EC 1.4.4.2). Catalysed by glycine cleavage system P protein (glycine dehydrogenase) subunit 1: gcvPA (KXZ80_06935), gcvPA (KXZ80_09265); glycine cleavage system P protein (glycine dehydrogenase) subunit 2: gcvPB (KXZ80_06940), gcvPB (KXZ80_09260).
2. [Protein]-S8-aminomethyldihydrolipoyllysine + Tetrahydrofolate <=> Dihydrolipoylprotein + 5,10-Methylenetetrahydrofolate + Ammonia (R04125, EC 2.1.2.10). Catalysed by glycine cleavage system T protein (aminomethyltransferase): gcvT (KXZ80_06930).
3. Dihydrolipoylprotein => Lipoylprotein. Dihydrolipoylprotein + NAD+ <=> Lipoylprotein + NADH + H+ (R03815, EC 1.8.1.4). Catalysed by dihydrolipoyl dehydrogenase: lpdA (KXZ80_13925).
4. From the substrate of step 2: Glycine + Tetrahydrofolate => Ammonia + 5,10-Methylenetetrahydrofolate. Glycine + Tetrahydrofolate + NAD+ <=> 5,10-Methylenetetrahydrofolate + Ammonia + CO2 + NADH + H+ (R01221, EC 1.4.1.27). Catalysed by glycine cleavage system P protein (glycine dehydrogenase) subunit 1: gcvPA; glycine cleavage system P protein (glycine dehydrogenase) subunit 2: gcvPB; dihydrolipoyl dehydrogenase: lpdA; glycine cleavage system T protein (aminomethyltransferase): gcvT; glycine cleavage system H protein: gcvH (KXZ80_13895).

Pyruvate oxidation, pyruvate => acetyl-CoA (module M00307, complete in this genome)
1. Pyruvate + Thiamin diphosphate => 2-(alpha-Hydroxyethyl)thiamine diphosphate. Reaction R00014.
2. 2-(alpha-Hydroxyethyl)thiamine diphosphate + Enzyme N6-(lipoyl)lysine => [Dihydrolipoyllysine-residue acetyltransferase] S-acetyldihydrolipoyllysine + Thiamin diphosphate. Reaction R03270.
3. [Dihydrolipoyllysine-residue acetyltransferase] S-acetyldihydrolipoyllysine => Acetyl-CoA + Enzyme N6-(dihydrolipoyl)lysine. Reaction R02569.
  Alternative to steps 1-3: Pyruvate => Acetyl-CoA. Pyruvate + CoA + NAD+ <=> Acetyl-CoA + CO2 + NADH + H+ (R00209, EC 1.2.1.104). Catalysed by dihydrolipoyl dehydrogenase: lpdA. Alternatively: 2 Reduced ferredoxin + Acetyl-CoA + CO2 + 2 H+ <=> 2 Oxidized ferredoxin + Pyruvate + CoA (R01196, EC 1.2.7.1, 1.2.7.11). Catalysed by 2-oxoglutarate/2-oxoacid ferredoxin oxidoreductase subunit alpha: KXZ80_08655, KXZ80_15150; 2-oxoglutarate/2-oxoacid ferredoxin oxidoreductase subunit beta: KXZ80_08650, KXZ80_15145; pyruvate-ferredoxin/flavodoxin oxidoreductase: nifJ (KXZ80_03025), nifJ (KXZ80_13220). Alternatively: Pyruvate + CoA + Oxidized flavodoxin <=> Acetyl-CoA + CO2 + Reduced flavodoxin (R10866, EC 1.2.8.1). Catalysed by pyruvate-ferredoxin/flavodoxin oxidoreductase: nifJ.
4. Enzyme N6-(dihydrolipoyl)lysine => Enzyme N6-(lipoyl)lysine. Enzyme N6-(dihydrolipoyl)lysine + NAD+ <=> Enzyme N6-(lipoyl)lysine + NADH + H+ (R07618, EC 1.8.1.4). Catalysed by dihydrolipoyl dehydrogenase: lpdA.

Cysteine biosynthesis, serine => cysteine (module M00021, complete in this genome)
1. L-Serine => O-Acetyl-L-serine. L-Serine + Acetyl-CoA <=> O-Acetyl-L-serine + CoA (R00586, EC 2.3.1.30). Catalysed by serine O-acetyltransferase: cysE (KXZ80_06695).
2. O-Acetyl-L-serine + Hydrogen sulfide => L-Cysteine. O-Acetyl-L-serine + Hydrogen sulfide <=> L-Cysteine + Acetate (R00897, EC 2.5.1.47). Catalysed by cysteine synthase: cysK (KXZ80_06690).

Phosphate acetyltransferase-acetate kinase pathway, acetyl-CoA => acetate (module M00579, complete in this genome)
1. Acetyl-CoA <=> Acetyl phosphate. Acetyl-CoA + Orthophosphate <=> CoA + Acetyl phosphate (R00230, EC 2.3.1.8). Catalysed by putative phosphotransacetylase: KXZ80_13235.
2. Acetyl phosphate <=> Acetate. ATP + Acetate <=> ADP + Acetyl phosphate (R00315, EC 2.7.2.1). Catalysed by acetate kinase: KXZ80_12780.

Reductive pentose phosphate cycle (Calvin cycle) (module M00165, partly present)
1. CO2 + D-Ribulose 1,5-bisphosphate => 3-Phospho-D-glycerate. Reaction R00024.
2. 3-Phospho-D-glycerate <=> 3-Phospho-D-glyceroyl phosphate. Reaction R01512 (KXZ80_01850), as in step 7 of module M00001.
3. 3-Phospho-D-glyceroyl phosphate <=> D-Glyceraldehyde 3-phosphate. Reaction R01061 (gap), as in step 6 of module M00001.
4. D-Glyceraldehyde 3-phosphate <=> Glycerone phosphate. Reaction R01015 (tpiA), as in step 5 of module M00001.
5. D-Glyceraldehyde 3-phosphate + Glycerone phosphate <=> D-Fructose 1,6-bisphosphate. Reaction R01068 (fba), as in step 4 of module M00001.
6. D-Fructose 1,6-bisphosphate => D-Fructose 6-phosphate. D-Fructose 1,6-bisphosphate + H2O <=> D-Fructose 6-phosphate + Orthophosphate (R00762, EC 3.1.3.11). Catalysed by fructose-1,6-bisphosphatase II: glpX (KXZ80_01125).
7. D-Fructose 6-phosphate + D-Glyceraldehyde 3-phosphate <=> D-Erythrose 4-phosphate + D-Xylulose 5-phosphate. Reaction R01067 (KXZ80_01260, KXZ80_01265), as in step 1 of module M00007.
8. D-Erythrose 4-phosphate + Glycerone phosphate => Sedoheptulose 1,7-bisphosphate. Sedoheptulose 1,7-bisphosphate <=> Glycerone phosphate + D-Erythrose 4-phosphate (R01829, EC 4.1.2.13). Catalysed by fructose-bisphosphate aldolase, class II: fba.
9. From the product of step 7: D-Erythrose 4-phosphate + D-Fructose 6-phosphate <=> Sedoheptulose 7-phosphate + D-Glyceraldehyde 3-phosphate. Reaction R08575 (fsa), as in step 2 of module M00007.
10. From the product of step 8: Sedoheptulose 1,7-bisphosphate => Sedoheptulose 7-phosphate. Reaction R01845.
11. Sedoheptulose 7-phosphate + D-Glyceraldehyde 3-phosphate <=> D-Ribose 5-phosphate + D-Xylulose 5-phosphate. Reaction R01641 (KXZ80_01260, KXZ80_01265), as in step 3 of module M00007.
12. D-Ribose 5-phosphate <=> D-Ribulose 5-phosphate. Reaction R01056 (rpiB), as in step 5 of module M00007.
13. From the product of step 11: D-Xylulose 5-phosphate <=> D-Ribulose 5-phosphate. Reaction R01529 (rpe), as in step 4 of module M00007.
14. D-Ribulose 5-phosphate => D-Ribulose 1,5-bisphosphate. Reaction R01523.

Propanoyl-CoA metabolism, propanoyl-CoA => succinyl-CoA (module M00741, partly present)
1. Propanoyl-CoA => (S)-Methylmalonyl-CoA. Reaction R01859.
2. (S)-Methylmalonyl-CoA => (R)-Methylmalonyl-CoA. (R)-Methylmalonyl-CoA <=> (S)-Methylmalonyl-CoA (R02765, EC 5.1.99.1). Catalysed by methylmalonyl-CoA/ethylmalonyl-CoA epimerase: mce (KXZ80_05940).
3. (R)-Methylmalonyl-CoA <=> Succinyl-CoA (R00833, EC 5.4.99.2). Catalysed by methylmalonyl-CoA mutase, N-terminal domain: KXZ80_05925; methylmalonyl-CoA mutase, C-terminal domain: KXZ80_05930.

Further reactions
  Acetyl-CoA => Malonyl-CoA. ATP + Acetyl-CoA + HCO3- <=> ADP + Orthophosphate + Malonyl-CoA (R00742, EC 6.4.1.2). Catalysed by acetyl-CoA carboxylase, biotin carboxylase subunit: accC (KXZ80_07890); acetyl-CoA carboxylase carboxyl transferase subunit alpha: KXZ80_07880; acetyl-CoA carboxylase carboxyl transferase subunit beta: accD (KXZ80_07885); acetyl-CoA carboxylase biotin carboxyl carrier protein: accB (KXZ80_07895).
  Fumarate <=> (S)-Malate. (S)-Malate <=> Fumarate + H2O (R01082, EC 4.2.1.2). Catalysed by fumarate hydratase subunit alpha: KXZ80_02725; fumarate hydratase subunit beta: KXZ80_02730.
  (2S)-Ethylmalonyl-CoA <=> (2R)-Ethylmalonyl-CoA (R09979, EC 5.1.99.1). Catalysed by methylmalonyl-CoA/ethylmalonyl-CoA epimerase: mce.
  Pyruvate => Phosphoenolpyruvate. ATP + Pyruvate + Orthophosphate <=> AMP + Phosphoenolpyruvate + Diphosphate (R00206, EC 2.7.9.1). Catalysed by pyruvate, orthophosphate dikinase: ppdK (KXZ80_03705).
  Pyruvate => Oxaloacetate. ATP + Pyruvate + HCO3- <=> ADP + Orthophosphate + Oxaloacetate (R00344, EC 6.4.1.1). Catalysed by pyruvate carboxylase: KXZ80_03935.
  Succinyl-CoA <=> 2-Oxoglutarate. 2 Reduced ferredoxin + Succinyl-CoA + CO2 + 2 H+ <=> 2 Oxidized ferredoxin + 2-Oxoglutarate + CoA (R01197, EC 1.2.7.11, 1.2.7.3). Catalysed by 2-oxoglutarate/2-oxoacid ferredoxin oxidoreductase subunit alpha: KXZ80_08655, KXZ80_15150; 2-oxoglutarate/2-oxoacid ferredoxin oxidoreductase subunit beta: KXZ80_08650, KXZ80_15145; 2-oxoglutarate ferredoxin oxidoreductase subunit delta: KXZ80_08660, KXZ80_15155; 2-oxoglutarate ferredoxin oxidoreductase subunit gamma: KXZ80_08645, KXZ80_15140.
  Glycine => L-Serine. 5,10-Methylenetetrahydrofolate + Glycine + H2O <=> Tetrahydrofolate + L-Serine (R00945, EC 2.1.2.1). Catalysed by glycine hydroxymethyltransferase: KXZ80_13545.
  (S)-Malate <=> Pyruvate. (S)-Malate + NAD+ <=> Pyruvate + CO2 + NADH + H+ (R00214, EC 1.1.1.38). Catalysed by malate dehydrogenase (oxaloacetate-decarboxylating): KXZ80_02735.
  CO2 <=> Formylmethanofuran. Formylmethanofuran + 2 Oxidized ferredoxin + H2O <=> Methanofuran + 2 Reduced ferredoxin + CO2 + 2 H+ (R03015, EC 1.2.7.12). Catalysed by formylmethanofuran dehydrogenase subunit E: KXZ80_09450.
  Acetyl-CoA => 5-Methyl-5,6,7,8-tetrahydromethanopterin. Acetyl-CoA + 5,6,7,8-Tetrahydromethanopterin <=> CoA + 5-Methyl-5,6,7,8-tetrahydromethanopterin + CO (R09096). Catalysed by acetyl-CoA decarbonylase/synthase, CODH/ACS complex subunit delta: KXZ80_13915; acetyl-CoA decarbonylase/synthase, CODH/ACS complex subunit gamma: KXZ80_13910.
  Dimethylamine => 2-(Methylthio)ethanesulfonate. Dimethylamine + Coenzyme M <=> 2-(Methylthio)ethanesulfonate + Methylamine (R09999, EC 2.1.1.247, 2.1.1.249). Catalysed by dimethylamine corrinoid protein: KXZ80_10810.
  Glycerone => Glycerone phosphate. ATP + Glycerone <=> ADP + Glycerone phosphate (R01011, EC 2.7.1.29). Catalysed by triose/dihydroxyacetone kinase / FAD-AMP lyase (cyclizing): dhaK (KXZ80_02440).
  Oxaloacetate => Phosphoenolpyruvate. ATP + Oxaloacetate <=> ADP + Phosphoenolpyruvate + CO2 (R00341, EC 4.1.1.49). Catalysed by phosphoenolpyruvate carboxykinase (ATP): KXZ80_04970.
  O-Phospho-L-serine => L-Serine. O-Phospho-L-serine + H2O <=> L-Serine + Orthophosphate (R00582, EC 3.1.3.3). Catalysed by phosphoserine phosphatase: KXZ80_07985.
  CO => Acetyl-CoA. Acetyl-CoA + Tetrahydrosarcinapterin <=> CoA + 5-Methyl-H4SPT + CO (R10219). Catalysed by acetyl-CoA decarbonylase/synthase, CODH/ACS complex subunit delta: KXZ80_13915; acetyl-CoA decarbonylase/synthase, CODH/ACS complex subunit gamma: KXZ80_13910.
  D-Ribose 5-phosphate <=> 5-Phospho-alpha-D-ribose 1-diphosphate. ATP + D-Ribose 5-phosphate <=> AMP + 5-Phospho-alpha-D-ribose 1-diphosphate (R01049, EC 2.7.6.1). Catalysed by ribose-phosphate pyrophosphokinase: KXZ80_01030.
  Succinyl-CoA <=> Succinate. Succinyl-CoA + Acetate <=> Acetyl-CoA + Succinate (R10343, EC 2.8.3.18). Catalysed by succinyl-CoA:acetate CoA-transferase: KXZ80_05920.
  2-Oxoglutarate => Succinyl-CoA. 2-Oxoglutarate + CoA + NAD+ <=> Succinyl-CoA + CO2 + NADH + H+ (R08549, EC 1.2.1.105). Catalysed by dihydrolipoyl dehydrogenase: lpdA.
  alpha-D-Glucose 6-phosphate <=> beta-D-Fructose 6-phosphate (R02740, EC 5.3.1.9). Catalysed by glucose-6-phosphate isomerase: KXZ80_01625.
  L-Serine => Ammonia + Pyruvate. L-Serine <=> Pyruvate + Ammonia (R00220, EC 4.3.1.17, 4.3.1.19). Catalysed by L-serine dehydratase: sdaAB (KXZ80_03295), sdaAA (KXZ80_03300); threonine dehydratase: ilvA (KXZ80_03285).
  Ammonia => Carbamoyl phosphate. ATP + Ammonia + HCO3- <=> ADP + Carbamoyl phosphate + H2O (R00150, EC 2.7.2.2). Catalysed by carbamate kinase: KXZ80_08970, arcC (KXZ80_10680).
  Formylmethanofuran => Formate. Formylmethanofuran + H2O <=> Formate + Methanofuran (R08060, EC 1.2.7.12). Catalysed by formylmethanofuran dehydrogenase subunit E: KXZ80_09450.

Modules complete in this genome
  Cysteine biosynthesis, serine => cysteine (M00021)
  Glycolysis, core module involving three-carbon compounds (M00002)
  PRPP biosynthesis, ribose-5P => PRPP (M00005)
  Glycolysis (Embden-Meyerhof pathway), glucose => pyruvate (M00001)
  Reductive acetyl-CoA pathway (Wood-Ljungdahl pathway) (M00377)
  Pentose phosphate pathway, non-oxidative phase, fructose-6P => ribose-5P (M00007)
  Glycine cleavage system (M00621)
  Phosphate acetyltransferase-acetate kinase pathway, acetyl-CoA => acetate (M00579)
  Pyruvate oxidation, pyruvate => acetyl-CoA (M00307)
